One subsystem of Path2Models BMID000000142769, a genome-scale metabolic model of Sulfolobus acidocaldarius Ron12/I: 8 reactions and 5 genes.
The model assigns no subsystems; reactions are grouped by the KEGG pathway of their KEGG reaction, so a group may be only a fragment of its pathway. Arrows are two-way because the pipeline did not curate directions.

1. O3-acetyl-L-serine:hydrogen-sulfide 2-amino-2-carboxyethyltransferase, EC 2.5.1.47, 2.5.1.49, 2.5.1.65, 4.2.99.8
   acetate + L-cysteine zwitterion <=> O-acetyl-L-serine zwitterion + hydrogen sulfide  (intracellular)
   Genes: SACRON12I_RS07045 [SacRon12I_07155]
   KEGG R00897

2. hydrogen-sulfide:NADP+ oxidoreductase, EC 1.8.1.2, 1.8.2.2
   3 H2O + 3 NADP(+) + hydrogen sulfide <=> 3 H(+) + 3 NADPH + HSO(3)(-)  (intracellular)
   Genes: SACRON12I_RS10640 [SacRon12I_10975]
   KEGG R00858

3. adenosine 3',5'-bisphosphate,sulfite:oxidized-thioredoxin oxidoreductase (3'-phosphoadenosine-5'-phosphosulfate -forming), EC 1.8.4.8
   H(+) + thioredoxin disulfide + adenosine 3',5'-bisphosphate + HSO(3)(-) <=> thioredoxin + 3'-phosphoadenosine-5'-phosphosulfate  (intracellular)
   Genes: SACRON12I_RS09280 [SacRon12I_09495] or SACRON12I_RS10645 [SacRon12I_10980]
   KEGG R02021

4. Hydrogen-sulfide:ferredoxin oxidoreductase, EC 1.8.7.1
   8 H(+) + 3 reduced ferredoxin + HSO(3)(-) <=> 3 oxidized ferredoxin + 3 H2O + hydrogen sulfide  (intracellular)
   Genes: SACRON12I_RS10640 [SacRon12I_10975]
   KEGG R00859

5. hydrogen-sulfide:acceptor oxidoreductase, EC 1.8.99.1
   3 H2O + hydrogen sulfide + an oxidized electron acceptor <=> 6 H(+) + AH2 + HSO(3)(-)  (intracellular)
   Genes: SACRON12I_RS10640 [SacRon12I_10975]
   KEGG R00861

6. ATP:sulfate adenylyltransferase, EC 2.7.7.4
   H(+) + ATP + sulfate <=> diphosphate(3-) + adenosine 5'-phosphosulfate  (intracellular)
   Genes: sat [SacRon12I_10985]
   KEGG R00529

7. ADP:sulfate adenylyltransferase, EC 2.7.7.5
   H(+) + sulfate + ADP <=> adenosine 5'-phosphosulfate + phosphate  (intracellular)
   Genes: sat [SacRon12I_10985]
   KEGG R00530

8. Adenylylsulfate sulfohydrolase, EC 3.6.2.1
   H2O + adenosine 5'-phosphosulfate <=> 2 H(+) + AMP + sulfate  (intracellular)
   Genes: sat [SacRon12I_10985]
   KEGG R00531

Genes: sat, SACRON12I_RS07045, SACRON12I_RS09280, SACRON12I_RS10645, SACRON12I_RS10640

Subsystem: Sulfur metabolism